AGORA2 Escherichia coli KTE62: Transport, periplasmatic (part 6 of 6)
Organism: Escherichia coli KTE62
1138 reactions.

- selenate [extracellular space] ⇌ selenate [periplasm]. selenate diffusion extracellular to periplasm, no gene assigned.
- D-serine [extracellular space] ⇌ D-serine [periplasm]. D-serine diffusion extracellular to periplasm, no gene assigned.
- H+ [periplasm] + D-serine [periplasm] ⇌ H+ [cytosol] + D-serine [cytosol]. d_Serine transport via proton symport, periplasmatic, no gene assigned.
- L-serine [extracellular space] ⇌ L-serine [periplasm]. L-serine diffusion extracellular to periplasm, no gene assigned.
- H+ [periplasm] + L-serine [periplasm] → H+ [cytosol] + L-serine [cytosol]. Major Facilitator (Mfs) Tcdb:2.A.18.8.1, periplasmatic, no gene assigned.
- L-serine [periplasm] ⇌ L-serine [cytosol]. Major Facilitator (Mfs) Tcdb:2.A.1.44.1, periplasmatic, no gene assigned.
- Nw 1689 Acyl Glucuronide [extracellular space] ⇌ Nw 1689 Acyl Glucuronide [periplasm]. Nw 1689 Acyl Glucuronide diffusion extracellular to periplasm, no gene assigned.
- H+ [periplasm] + Nw 1689 Acyl Glucuronide [periplasm] → H+ [cytosol] + Nw 1689 Acyl Glucuronide [cytosol]. Glucuronate transport in via proton symport Nw 1689 Acyl Glucuronide, periplasmatic, no gene assigned.
- Nw 1689 (N-Dealkylated Safinamide) [cytosol] → Nw 1689 (N-Dealkylated Safinamide) [periplasm]. beta-glucuronidase reaction product export Nw 1689 (N-Dealkylated Safinamide), periplasmatic, no gene assigned.
- Nw 1689 (N-Dealkylated Safinamide) [extracellular space] ⇌ Nw 1689 (N-Dealkylated Safinamide) [periplasm]. Nw 1689 (N-Dealkylated Safinamide) diffusion extracellular to periplasm, no gene assigned.
- Sulfathiazole Glucuronide [extracellular space] ⇌ Sulfathiazole Glucuronide [periplasm]. Sulfathiazole Glucuronide diffusion extracellular to periplasm, no gene assigned.
- H+ [periplasm] + Sulfathiazole Glucuronide [periplasm] → H+ [cytosol] + Sulfathiazole Glucuronide [cytosol]. Glucuronate transport in via proton symport Sulfathiazole Glucuronide, periplasmatic, no gene assigned.
- Sulfathiazole [cytosol] → Sulfathiazole [periplasm]. beta-glucuronidase reaction product export Sulfathiazole, periplasmatic, no gene assigned.
- Sulfathiazole [extracellular space] ⇌ Sulfathiazole [periplasm]. Sulfathiazole diffusion extracellular to periplasm, no gene assigned.
- Siroheme [extracellular space] ⇌ Siroheme [periplasm]. Siroheme diffusion extracellular to periplasm, no gene assigned.
- ATP [cytosol] + H2O [cytosol] + Siroheme [periplasm] → ADP [cytosol] + H+ [cytosol] + phosphate [cytosol] + Siroheme [cytosol]. Siroheme transport via ABC system, periplasmatic, no gene assigned.
- simvastatin-acyl-glucuronide [extracellular space] ⇌ simvastatin-acyl-glucuronide [periplasm]. simvastatin-acyl-glucuronide diffusion extracellular to periplasm, no gene assigned.
- H+ [periplasm] + simvastatin-acyl-glucuronide [periplasm] → H+ [cytosol] + simvastatin-acyl-glucuronide [cytosol]. Glucuronate transport in via proton symport simvastatin-acyl-glucuronide, periplasmatic, no gene assigned.
- 2-Sulfamoylacetylphenol Glucuronide [extracellular space] ⇌ 2-Sulfamoylacetylphenol Glucuronide [periplasm]. 2-Sulfamoylacetylphenol Glucuronide diffusion extracellular to periplasm, no gene assigned.
- H+ [periplasm] + 2-Sulfamoylacetylphenol Glucuronide [periplasm] → H+ [cytosol] + 2-Sulfamoylacetylphenol Glucuronide [cytosol]. Glucuronate transport in via proton symport 2-Sulfamoylacetylphenol Glucuronide, periplasmatic, no gene assigned.
- 2-Sulfamoylacetylphenol [cytosol] → 2-Sulfamoylacetylphenol [periplasm]. beta-glucuronidase reaction product export 2-Sulfamoylacetylphenol, periplasmatic, no gene assigned.
- 2-Sulfamoylacetylphenol [extracellular space] ⇌ 2-Sulfamoylacetylphenol [periplasm]. 2-Sulfamoylacetylphenol diffusion extracellular to periplasm, no gene assigned.
- simvastatin dihydroxy acid form [cytosol] → simvastatin dihydroxy acid form [periplasm]. beta-glucuronidase reaction product export simvastatin dihydroxy acid form, periplasmatic, no gene assigned.
- simvastatin dihydroxy acid form [extracellular space] ⇌ simvastatin dihydroxy acid form [periplasm]. simvastatin dihydroxy acid form diffusion extracellular to periplasm, no gene assigned.
- SN38 glucuronide [extracellular space] ⇌ SN38 glucuronide [periplasm]. SN38 glucuronide diffusion extracellular to periplasm, no gene assigned.
- H+ [periplasm] + SN38 glucuronide [periplasm] → H+ [cytosol] + SN38 glucuronide [cytosol]. Glucuronate transport in via proton symport SN38 glucuronide, periplasmatic, no gene assigned.
- SN-38 [cytosol] → SN-38 [periplasm]. beta-glucuronidase reaction product export SN-38 (active metabolite of irinotecan), periplasmatic, no gene assigned.
- SN-38 [extracellular space] ⇌ SN-38 [periplasm]. SN-38 diffusion extracellular to periplasm, no gene assigned.
- sulfate [extracellular space] ⇌ sulfate [periplasm]. sulfate diffusion extracellular to periplasm, no gene assigned.
- H+ [periplasm] + sulfate [periplasm] ⇌ H+ [cytosol] + sulfate [cytosol]. sulfate transport in via proton symport, periplasmatic, no gene assigned.
- ATP [cytosol] + H2O [cytosol] + sulfate [periplasm] → ADP [cytosol] + H+ [cytosol] + phosphate [cytosol] + sulfate [cytosol]. sulfate transport via ABC system, periplasmatic (EC 3.6.3.25), no gene assigned.
- Spermidine [extracellular space] ⇌ Spermidine [periplasm]. Spermidine diffusion extracellular to periplasm, no gene assigned.
- ATP [cytosol] + H2O [cytosol] + Spermidine [periplasm] → ADP [cytosol] + H+ [cytosol] + phosphate [cytosol] + Spermidine [cytosol]. spermidine transport via ABC system, periplasmatic (EC 3.6.3.31), no gene assigned.
- Sulfinpyrazone Glucuronide [extracellular space] ⇌ Sulfinpyrazone Glucuronide [periplasm]. Sulfinpyrazone Glucuronide diffusion extracellular to periplasm, no gene assigned.
- H+ [periplasm] + Sulfinpyrazone Glucuronide [periplasm] → H+ [cytosol] + Sulfinpyrazone Glucuronide [cytosol]. Glucuronate transport in via proton symport Sulfinpyrazone Glucuronide, periplasmatic, no gene assigned.
- Sulfinpyrazone Sulfone Glucuronide [extracellular space] ⇌ Sulfinpyrazone Sulfone Glucuronide [periplasm]. Sulfinpyrazone Sulfone Glucuronide diffusion extracellular to periplasm, no gene assigned.
- H+ [periplasm] + Sulfinpyrazone Sulfone Glucuronide [periplasm] → H+ [cytosol] + Sulfinpyrazone Sulfone Glucuronide [cytosol]. Glucuronate transport in via proton symport Sulfinpyrazone Sulfone Glucuronide, periplasmatic, no gene assigned.
- Sulfinpyrazone Sulfone [cytosol] → Sulfinpyrazone Sulfone [periplasm]. beta-glucuronidase reaction product export Sulfinpyrazone Sulfone, periplasmatic, no gene assigned.
- Sulfinpyrazone Sulfone [extracellular space] ⇌ Sulfinpyrazone Sulfone [periplasm]. Sulfinpyrazone Sulfone diffusion extracellular to periplasm, no gene assigned.
- Sulfinpyrazone [cytosol] → Sulfinpyrazone [periplasm]. beta-glucuronidase reaction product export Sulfinpyrazone, periplasmatic, no gene assigned.
- Sulfinpyrazone [extracellular space] ⇌ Sulfinpyrazone [periplasm]. Sulfinpyrazone diffusion extracellular to periplasm, no gene assigned.
- Sitagliptin M3 (Ether Glucuronide Conjugate Of A Hydroxylated Derivative) [extracellular space] ⇌ Sitagliptin M3 (Ether Glucuronide Conjugate Of A Hydroxylated Derivative) [periplasm]. Sitagliptin M3 (Ether Glucuronide Conjugate Of A Hydroxylated Derivative) diffusion extracellular to periplasm, no gene assigned.
- H+ [periplasm] + Sitagliptin M3 (Ether Glucuronide Conjugate Of A Hydroxylated Derivative) [periplasm] → H+ [cytosol] + Sitagliptin M3 (Ether Glucuronide Conjugate Of A Hydroxylated Derivative) [cytosol]. Glucuronate transport in via proton symport Sitagliptin M3 (Ether Glucuronide Conjugate Of A Hydroxylated Derivative), periplasm... <Preview truncated at 128 characters>, no gene assigned.
- Sitagliptin M4 (N-Carbomyl Glucuronide Conjugate) [extracellular space] ⇌ Sitagliptin M4 (N-Carbomyl Glucuronide Conjugate) [periplasm]. Sitagliptin M4 (N-Carbomyl Glucuronide Conjugate) diffusion extracellular to periplasm, no gene assigned.
- H+ [periplasm] + Sitagliptin M4 (N-Carbomyl Glucuronide Conjugate) [periplasm] → H+ [cytosol] + Sitagliptin M4 (N-Carbomyl Glucuronide Conjugate) [cytosol]. Glucuronate transport in via proton symport Sitagliptin M4 (N-Carbomyl Glucuronide Conjugate), periplasmatic, no gene assigned.
- Sitagliptin [cytosol] → Sitagliptin [periplasm]. beta-glucuronidase reaction product export Sitagliptin, periplasmatic, no gene assigned.
- Sitagliptin [extracellular space] ⇌ Sitagliptin [periplasm]. Sitagliptin diffusion extracellular to periplasm, no gene assigned.
- Stachyose [extracellular space] ⇌ Stachyose [periplasm]. Stachyose diffusion extracellular to periplasm, no gene assigned.
- ATP [cytosol] + H2O [cytosol] + Stachyose [periplasm] → ADP [cytosol] + H+ [cytosol] + phosphate [cytosol] + Stachyose [cytosol]. stachyose transport via ABC system (import), periplasmatic, no gene assigned.
- Sucrose [extracellular space] ⇌ Sucrose [periplasm]. Sucrose diffusion extracellular to periplasm, no gene assigned.
- Phosphoenolpyruvate [cytosol] + Sucrose [periplasm] → Pyruvate [cytosol] + Sucrose 6-phosphate [cytosol]. sucrose transport via PEP:Pyr PTS, periplasmatic, no gene assigned.
- sulfoacetate [extracellular space] ⇌ sulfoacetate [periplasm]. sulfoacetate diffusion extracellular to periplasm, no gene assigned.
- ATP [cytosol] + H2O [cytosol] + sulfoacetate [periplasm] → ADP [cytosol] + H+ [cytosol] + phosphate [cytosol] + sulfoacetate [cytosol]. sulfoacetate transport via ABC system, periplasmatic, no gene assigned.
- S-4-Hydroxywarfarin Glucuronate [extracellular space] ⇌ S-4-Hydroxywarfarin Glucuronate [periplasm]. S-4-Hydroxywarfarin Glucuronate diffusion extracellular to periplasm, no gene assigned.
- S-4-Hydroxywarfarin Glucuronate [periplasm] + H+ [periplasm] → S-4-Hydroxywarfarin Glucuronate [cytosol] + H+ [cytosol]. Glucuronate transport in via proton symport S-4-Hydroxywarfarin Glucuronate, periplasmatic, no gene assigned.
- S-4-Hydroxywarfarin [cytosol] → S-4-Hydroxywarfarin [periplasm]. beta-glucuronidase reaction product export S-4-Hydroxywarfarin, periplasmatic, no gene assigned.
- S-4-Hydroxywarfarin [extracellular space] ⇌ S-4-Hydroxywarfarin [periplasm]. S-4-Hydroxywarfarin diffusion extracellular to periplasm, no gene assigned.
- S-6-Hydroxywarfarin Glucuronate [extracellular space] ⇌ S-6-Hydroxywarfarin Glucuronate [periplasm]. S-6-Hydroxywarfarin Glucuronate diffusion extracellular to periplasm, no gene assigned.
- S-6-Hydroxywarfarin Glucuronate [periplasm] + H+ [periplasm] → S-6-Hydroxywarfarin Glucuronate [cytosol] + H+ [cytosol]. Glucuronate transport in via proton symport S-6-Hydroxywarfarin Glucuronate, periplasmatic, no gene assigned.
- S-6-Hydroxywarfarin [cytosol] → S-6-Hydroxywarfarin [periplasm]. beta-glucuronidase reaction product export S-6-Hydroxywarfarin, periplasmatic, no gene assigned.
- S-6-Hydroxywarfarin [extracellular space] ⇌ S-6-Hydroxywarfarin [periplasm]. S-6-Hydroxywarfarin diffusion extracellular to periplasm, no gene assigned.
- D-Tagaturonate [extracellular space] ⇌ D-Tagaturonate [periplasm]. D-Tagaturonate diffusion extracellular to periplasm, no gene assigned.
- ATP [cytosol] + H2O [cytosol] + D-Tagaturonate [periplasm] → ADP [cytosol] + H+ [cytosol] + phosphate [cytosol] + D-Tagaturonate [cytosol]. D-Tagaturonate transport via ABC system, periplasmatic, no gene assigned.
- N-(2-Methyl-3-Chlorophenyl)-Anthranilic Acid [extracellular space] ⇌ N-(2-Methyl-3-Chlorophenyl)-Anthranilic Acid [periplasm]. N-(2-Methyl-3-Chlorophenyl)-Anthranilic Acid diffusion extracellular to periplasm, no gene assigned.
- H+ [periplasm] + N-(2-Methyl-3-Chlorophenyl)-Anthranilic Acid [periplasm] → H+ [cytosol] + N-(2-Methyl-3-Chlorophenyl)-Anthranilic Acid [cytosol]. Glucuronate transport in via proton symport N-(2-Methyl-3-Chlorophenyl)-Anthranilic Acid, periplasmatic, no gene assigned.
- Taurine [extracellular space] ⇌ Taurine [periplasm]. Taurine diffusion extracellular to periplasm, no gene assigned.
- ATP [cytosol] + H2O [cytosol] + Taurine [periplasm] → ADP [cytosol] + H+ [cytosol] + phosphate [cytosol] + Taurine [cytosol]. taurine transport via ABC system, periplasmatic (EC 3.6.3.36), no gene assigned.
- taurocholate [extracellular space] ⇌ taurocholate [periplasm]. Taurocholate diffusion extracellular to periplasm, no gene assigned.
- taurochenodeoxycholate [extracellular space] ⇌ taurochenodeoxycholate [periplasm]. taurochenodeoxycholate diffusion extracellular to periplasm, no gene assigned.
- Taurodeoxycholic acid [extracellular space] ⇌ Taurodeoxycholic acid [periplasm]. Taurodeoxycholic acid diffusion extracellular to periplasm, no gene assigned.
- Troglitazone Glucuronide [extracellular space] ⇌ Troglitazone Glucuronide [periplasm]. Troglitazone Glucuronide diffusion extracellular to periplasm, no gene assigned.
- H+ [periplasm] + Troglitazone Glucuronide [periplasm] → H+ [cytosol] + Troglitazone Glucuronide [cytosol]. Glucuronate transport in via proton symport Troglitazone Glucuronide, periplasmatic, no gene assigned.
- Troglitazone [cytosol] → Troglitazone [periplasm]. beta-glucuronidase reaction product export Troglitazone, periplasmatic, no gene assigned.
- Troglitazone [extracellular space] ⇌ Troglitazone [periplasm]. Troglitazone diffusion extracellular to periplasm, no gene assigned.
- 5,6,7,8-Tetrahydrofolate [cytosol] → 5,6,7,8-Tetrahydrofolate [periplasm]. Tetrahydrofolate secretion, periplasmatic, no gene assigned.
- 5,6,7,8-Tetrahydrofolate [extracellular space] ⇌ 5,6,7,8-Tetrahydrofolate [periplasm]. 5,6,7,8-Tetrahydrofolate diffusion extracellular to periplasm, no gene assigned.
- Thiamin [extracellular space] ⇌ Thiamin [periplasm]. Thiamin diffusion extracellular to periplasm, no gene assigned.
- ATP [cytosol] + H2O [cytosol] + Thiamin [periplasm] → ADP [cytosol] + H+ [cytosol] + phosphate [cytosol] + Thiamin [cytosol]. thiamine transport via ABC system, periplasmatic, no gene assigned.
- H+ [cytosol] + Thiamin [periplasm] ⇌ H+ [periplasm] + Thiamin [cytosol]. Thiamine Transport in via Proton Antiport, periplasmatic, no gene assigned.
- L-threonine [extracellular space] ⇌ L-threonine [periplasm]. L-threonine diffusion extracellular to periplasm, no gene assigned.
- H+ [periplasm] + L-threonine [periplasm] ⇌ H+ [cytosol] + L-threonine [cytosol]. L-threonine reversible transport via proton symport, periplasmatic, no gene assigned.
- thiomethyl-sulphoxide-conjugate-acetaminophen [cytosol] → thiomethyl-sulphoxide-conjugate-acetaminophen [periplasm]. beta-glucuronidase reaction product export thiomethyl-sulphoxide-conjugate-acetaminophen, periplasmatic, no gene assigned.
- thiomethyl-sulphoxide-conjugate-acetaminophen [extracellular space] ⇌ thiomethyl-sulphoxide-conjugate-acetaminophen [periplasm]. thiomethyl-sulphoxide-conjugate-acetaminophen diffusion extracellular to periplasm, no gene assigned.
- Thymidine [extracellular space] ⇌ Thymidine [periplasm]. Thymidine diffusion extracellular to periplasm, no gene assigned.
- H+ [periplasm] + Thymidine [periplasm] ⇌ H+ [cytosol] + Thymidine [cytosol]. Thymidine Transport in via Proton Symport Reversible, periplasmatic, no gene assigned.
- Tolfenamic Acid 1A [cytosol] → Tolfenamic Acid 1A [periplasm]. beta-glucuronidase reaction product export Tolfenamic Acid 1A, periplasmatic, no gene assigned.
- Tolfenamic Acid 1A [extracellular space] ⇌ Tolfenamic Acid 1A [periplasm]. Tolfenamic Acid 1A diffusion extracellular to periplasm, no gene assigned.
- Tolfenamic Acid 1B [cytosol] → Tolfenamic Acid 1B [periplasm]. beta-glucuronidase reaction product export Tolfenamic Acid 1B, periplasmatic, no gene assigned.
- Tolfenamic Acid 1B [extracellular space] ⇌ Tolfenamic Acid 1B [periplasm]. Tolfenamic Acid 1B diffusion extracellular to periplasm, no gene assigned.
- Tolfenamic Acid 1X [cytosol] → Tolfenamic Acid 1X [periplasm]. beta-glucuronidase reaction product export Tolfenamic Acid 1X, periplasmatic, no gene assigned.
- Tolfenamic Acid 1X [extracellular space] ⇌ Tolfenamic Acid 1X [periplasm]. Tolfenamic Acid 1X diffusion extracellular to periplasm, no gene assigned.
- Tolfenamic Acid 2A [cytosol] → Tolfenamic Acid 2A [periplasm]. beta-glucuronidase reaction product export Tolfenamic Acid 2A, periplasmatic, no gene assigned.
- Tolfenamic Acid 2A [extracellular space] ⇌ Tolfenamic Acid 2A [periplasm]. Tolfenamic Acid 2A diffusion extracellular to periplasm, no gene assigned.
- Tolfenamic Acid 2 [cytosol] → Tolfenamic Acid 2 [periplasm]. beta-glucuronidase reaction product export Tolfenamic Acid 2, periplasmatic, no gene assigned.
- Tolfenamic Acid 2 [extracellular space] ⇌ Tolfenamic Acid 2 [periplasm]. Tolfenamic Acid 2 diffusion extracellular to periplasm, no gene assigned.
- Tolfenamic Acid 3 [cytosol] → Tolfenamic Acid 3 [periplasm]. beta-glucuronidase reaction product export Tolfenamic Acid 3, periplasmatic, no gene assigned.
- Tolfenamic Acid 3 [extracellular space] ⇌ Tolfenamic Acid 3 [periplasm]. Tolfenamic Acid 3 diffusion extracellular to periplasm, no gene assigned.
- Tolfenamic Acid 4 [cytosol] → Tolfenamic Acid 4 [periplasm]. beta-glucuronidase reaction product export Tolfenamic Acid 4, periplasmatic, no gene assigned.
- Tolfenamic Acid 4 [extracellular space] ⇌ Tolfenamic Acid 4 [periplasm]. Tolfenamic Acid 4 diffusion extracellular to periplasm, no gene assigned.
- N-(2-Hydroxymethyl-3-Chlorophenyl)-Anthranilic Acid [extracellular space] ⇌ N-(2-Hydroxymethyl-3-Chlorophenyl)-Anthranilic Acid [periplasm]. N-(2-Hydroxymethyl-3-Chlorophenyl)-Anthranilic Acid  diffusion extracellular to periplasm, no gene assigned.
- H+ [periplasm] + N-(2-Hydroxymethyl-3-Chlorophenyl)-Anthranilic Acid [periplasm] → H+ [cytosol] + N-(2-Hydroxymethyl-3-Chlorophenyl)-Anthranilic Acid [cytosol]. Glucuronate transport in via proton symport N-(2-Hydroxymethyl-3-Chlorophenyl)-Anthranilic Acid, periplasmatic, no gene assigned.
- N-(2-Hydroxymethyl-3-Chloro-4-Hydroxyphenyl)-Anthranilic Acid [extracellular space] ⇌ N-(2-Hydroxymethyl-3-Chloro-4-Hydroxyphenyl)-Anthranilic Acid [periplasm]. N-(2-Hydroxymethyl-3-Chloro-4-Hydroxyphenyl)-Anthranilic Acid  diffusion extracellular to periplasm, no gene assigned.
- H+ [periplasm] + N-(2-Hydroxymethyl-3-Chloro-4-Hydroxyphenyl)-Anthranilic Acid [periplasm] → H+ [cytosol] + N-(2-Hydroxymethyl-3-Chloro-4-Hydroxyphenyl)-Anthranilic Acid [cytosol]. Glucuronate transport in via proton symport N-(2-Hydroxymethyl-3-Chloro-4-Hydroxyphenyl)-Anthranilic Acid, periplasmatic, no gene assigned.
- N-(2-Formyl-3-Chlorophenyl) Anthranilic Acid [extracellular space] ⇌ N-(2-Formyl-3-Chlorophenyl) Anthranilic Acid [periplasm]. N-(2-Formyl-3-Chlorophenyl) Anthranilic Acid  diffusion extracellular to periplasm, no gene assigned.
- H+ [periplasm] + N-(2-Formyl-3-Chlorophenyl) Anthranilic Acid [periplasm] → H+ [cytosol] + N-(2-Formyl-3-Chlorophenyl) Anthranilic Acid [cytosol]. Glucuronate transport in via proton symport N-(2-Formyl-3-Chlorophenyl) Anthranilic Acid, periplasmatic, no gene assigned.
- Tolfenamic Acid M4A [extracellular space] ⇌ Tolfenamic Acid M4A [periplasm]. Tolfenamic Acid M4A diffusion extracellular to periplasm, no gene assigned.
- H+ [periplasm] + Tolfenamic Acid M4A [periplasm] → H+ [cytosol] + Tolfenamic Acid M4A [cytosol]. Glucuronate transport in via proton symport Tolfenamic Acid M4A, periplasmatic, no gene assigned.
- N-(2-Methyl-3- Chloro-4-Hydroxyphenyl)-Anthranilic Acid [extracellular space] ⇌ N-(2-Methyl-3- Chloro-4-Hydroxyphenyl)-Anthranilic Acid [periplasm]. N-(2-Methyl-3- Chloro-4-Hydroxyphenyl)-Anthranilic Acid  diffusion extracellular to periplasm, no gene assigned.
- H+ [periplasm] + N-(2-Methyl-3- Chloro-4-Hydroxyphenyl)-Anthranilic Acid [periplasm] → H+ [cytosol] + N-(2-Methyl-3- Chloro-4-Hydroxyphenyl)-Anthranilic Acid [cytosol]. Glucuronate transport in via proton symport N-(2-Methyl-3- Chloro-4-Hydroxyphenyl)-Anthranilic Acid, periplasmatic, no gene assigned.
- Tolfenamic Acid M5A [extracellular space] ⇌ Tolfenamic Acid M5A [periplasm]. Tolfenamic Acid M5A diffusion extracellular to periplasm, no gene assigned.
- H+ [periplasm] + Tolfenamic Acid M5A [periplasm] → H+ [cytosol] + Tolfenamic Acid M5A [cytosol]. Glucuronate transport in via proton symport Tolfenamic Acid M5A, periplasmatic, no gene assigned.
- Tolfenamic Acid M5B [extracellular space] ⇌ Tolfenamic Acid M5B [periplasm]. Tolfenamic Acid M5B diffusion extracellular to periplasm, no gene assigned.
- H+ [periplasm] + Tolfenamic Acid M5B [periplasm] → H+ [cytosol] + Tolfenamic Acid M5B [cytosol]. Glucuronate transport in via proton symport Tolfenamic Acid M5B, periplasmatic, no gene assigned.
- N-(2-Methyl-3-Chloro-5-Hydroxyphenyl)-Anthranilic Acid [extracellular space] ⇌ N-(2-Methyl-3-Chloro-5-Hydroxyphenyl)-Anthranilic Acid [periplasm]. N-(2-Methyl-3-Chloro-5-Hydroxyphenyl)-Anthranilic Acid  diffusion extracellular to periplasm, no gene assigned.
- H+ [periplasm] + N-(2-Methyl-3-Chloro-5-Hydroxyphenyl)-Anthranilic Acid [periplasm] → H+ [cytosol] + N-(2-Methyl-3-Chloro-5-Hydroxyphenyl)-Anthranilic Acid [cytosol]. Glucuronate transport in via proton symport N-(2-Methyl-3-Chloro-5-Hydroxyphenyl)-Anthranilic Acid, periplasmatic, no gene assigned.
- N-(2-Methyl-3-Chloro-5-Hydroxyphenyl)-Anthranilic Acid [cytosol] → N-(2-Methyl-3-Chloro-5-Hydroxyphenyl)-Anthranilic Acid [periplasm]. beta-glucuronidase reaction product export N-(2-Methyl-3-Chloro-5-Hydroxyphenyl)-Anthranilic Acid, periplasmatic, no gene assigned.
- N-(2-Carboxy-3-Chlorophenyl)-Anthranilic Acid [extracellular space] ⇌ N-(2-Carboxy-3-Chlorophenyl)-Anthranilic Acid [periplasm]. N-(2-Carboxy-3-Chlorophenyl)-Anthranilic Acid  diffusion extracellular to periplasm, no gene assigned.
- H+ [periplasm] + N-(2-Carboxy-3-Chlorophenyl)-Anthranilic Acid [periplasm] → H+ [cytosol] + N-(2-Carboxy-3-Chlorophenyl)-Anthranilic Acid [cytosol]. Glucuronate transport in via proton symport N-(2-Carboxy-3-Chlorophenyl)-Anthranilic Acid, periplasmatic, no gene assigned.
- N-(2-Methyl-3-Chloro-4-Metoxyphenyl)-Anthranilic Acid [extracellular space] ⇌ N-(2-Methyl-3-Chloro-4-Metoxyphenyl)-Anthranilic Acid [periplasm]. N-(2-Methyl-3-Chloro-4-Metoxyphenyl)-Anthranilic Acid  diffusion extracellular to periplasm, no gene assigned.
- H+ [periplasm] + N-(2-Methyl-3-Chloro-4-Metoxyphenyl)-Anthranilic Acid [periplasm] → H+ [cytosol] + N-(2-Methyl-3-Chloro-4-Metoxyphenyl)-Anthranilic Acid [cytosol]. Glucuronate transport in via proton symport N-(2-Methyl-3-Chloro-4-Metoxyphenyl)-Anthranilic Acid, periplasmatic, no gene assigned.
- Tolfenamic Acid [cytosol] → Tolfenamic Acid [periplasm]. beta-glucuronidase reaction product export Tolfenamic Acid, periplasmatic, no gene assigned.
- Tolfenamic Acid [extracellular space] ⇌ Tolfenamic Acid [periplasm]. Tolfenamic Acid diffusion extracellular to periplasm, no gene assigned.
- Telmisartan Glucuronide [extracellular space] ⇌ Telmisartan Glucuronide [periplasm]. Telmisartan Glucuronide diffusion extracellular to periplasm, no gene assigned.
- H+ [periplasm] + Telmisartan Glucuronide [periplasm] → H+ [cytosol] + Telmisartan Glucuronide [cytosol]. Glucuronate transport in via proton symport Telmisartan Glucuronide, periplasmatic, no gene assigned.
- Telmisartan [cytosol] → Telmisartan [periplasm]. beta-glucuronidase reaction product export Telmisartan, periplasmatic, no gene assigned.
- Telmisartan [extracellular space] ⇌ Telmisartan [periplasm]. Telmisartan diffusion extracellular to periplasm, no gene assigned.
- thiomethyl-conjugate-acetaminophen [cytosol] → thiomethyl-conjugate-acetaminophen [periplasm]. beta-glucuronidase reaction product export thiomethyl-conjugate-acetaminophen, periplasmatic, no gene assigned.
- thiomethyl-conjugate-acetaminophen [extracellular space] ⇌ thiomethyl-conjugate-acetaminophen [periplasm]. thiomethyl-conjugate-acetaminophen diffusion extracellular to periplasm, no gene assigned.
- Trimethylamine N-oxide [extracellular space] ⇌ Trimethylamine N-oxide [periplasm]. Trimethylamine N-oxide diffusion extracellular to periplasm, no gene assigned.
- trimethylamine [extracellular space] ⇌ trimethylamine [periplasm]. trimethylamine diffusion extracellular to periplasm, no gene assigned.
- Tolcapone N-Acetyl Amino Glucuronide [extracellular space] ⇌ Tolcapone N-Acetyl Amino Glucuronide [periplasm]. Tolcapone N-Acetyl Amino Glucuronide diffusion extracellular to periplasm, no gene assigned.
- H+ [periplasm] + Tolcapone N-Acetyl Amino Glucuronide [periplasm] → H+ [cytosol] + Tolcapone N-Acetyl Amino Glucuronide [cytosol]. Glucuronate transport in via proton symport Tolcapone N-Acetyl Amino Glucuronide, periplasmatic, no gene assigned.
- Tolcapone N-Acetyl Amino Metabolite [cytosol] → Tolcapone N-Acetyl Amino Metabolite [periplasm]. beta-glucuronidase reaction product export Tolcapone N-Acetyl Amino Metabolite, periplasmatic, no gene assigned.
- Tolcapone N-Acetyl Amino Metabolite [extracellular space] ⇌ Tolcapone N-Acetyl Amino Metabolite [periplasm]. Tolcapone N-Acetyl Amino Metabolite diffusion extracellular to periplasm, no gene assigned.
- Tolcapone Amine Glucuronide [extracellular space] ⇌ Tolcapone Amine Glucuronide [periplasm]. Tolcapone Amine Glucuronide diffusion extracellular to periplasm, no gene assigned.
- H+ [periplasm] + Tolcapone Amine Glucuronide [periplasm] → H+ [cytosol] + Tolcapone Amine Glucuronide [cytosol]. Glucuronate transport in via proton symport Tolcapone Amine Glucuronide, periplasmatic, no gene assigned.
- Tolcapone Amine Derivative [cytosol] → Tolcapone Amine Derivative [periplasm]. beta-glucuronidase reaction product export Tolcapone Amine Derivative, periplasmatic, no gene assigned.
- Tolcapone Amine Derivative [extracellular space] ⇌ Tolcapone Amine Derivative [periplasm]. Tolcapone Amine Derivative diffusion extracellular to periplasm, no gene assigned.
- Tolcapone 3-Beta-D-Glucuronide [extracellular space] ⇌ Tolcapone 3-Beta-D-Glucuronide [periplasm]. Tolcapone 3-Beta-D-Glucuronide diffusion extracellular to periplasm, no gene assigned.
- H+ [periplasm] + Tolcapone 3-Beta-D-Glucuronide [periplasm] → H+ [cytosol] + Tolcapone 3-Beta-D-Glucuronide [cytosol]. Glucuronate transport in via proton symport Tolcapone 3-Beta-D-Glucuronide, periplasmatic, no gene assigned.
- Tolcapone [cytosol] → Tolcapone [periplasm]. beta-glucuronidase reaction product export Tolcapone?Ñ?è, periplasmatic, no gene assigned.
- Tolcapone [extracellular space] ⇌ Tolcapone [periplasm]. Tolcapone?Ñ?è diffusion extracellular to periplasm, no gene assigned.
- Tempol Hydroxylamine [cytosol] → Tempol Hydroxylamine [periplasm]. beta-glucuronidase reaction product export Tempol Hydroxylamine, periplasmatic, no gene assigned.
- Tempol Hydroxylamine [extracellular space] ⇌ Tempol Hydroxylamine [periplasm]. Tempol Hydroxylamine diffusion extracellular to periplasm, no gene assigned.
- Tempol 1-O-Glucuronide And 4-O-Glucoside [extracellular space] ⇌ Tempol 1-O-Glucuronide And 4-O-Glucoside [periplasm]. Tempol 1-O-Glucuronide And 4-O-Glucoside diffusion extracellular to periplasm, no gene assigned.
- H+ [periplasm] + Tempol 1-O-Glucuronide And 4-O-Glucoside [periplasm] → H+ [cytosol] + Tempol 1-O-Glucuronide And 4-O-Glucoside [cytosol]. Glucuronate transport in via proton symport Tempol 1-O-Glucuronide And 4-O-Glucoside, periplasmatic, no gene assigned.
- Tempol 4-O-Glucuronide [extracellular space] ⇌ Tempol 4-O-Glucuronide [periplasm]. Tempol 4-O-Glucuronide diffusion extracellular to periplasm, no gene assigned.
- H+ [periplasm] + Tempol 4-O-Glucuronide [periplasm] → H+ [cytosol] + Tempol 4-O-Glucuronide [cytosol]. Glucuronate transport in via proton symport Tempol 4-O-Glucuronide, periplasmatic, no gene assigned.
- Tempol 4-O-Glucoside [cytosol] → Tempol 4-O-Glucoside [periplasm]. beta-glucuronidase reaction product export Tempol 4-O-Glucoside, periplasmatic, no gene assigned.
- Tempol 4-O-Glucoside [extracellular space] ⇌ Tempol 4-O-Glucoside [periplasm]. Tempol 4-O-Glucoside diffusion extracellular to periplasm, no gene assigned.
- Trehalose [extracellular space] ⇌ Trehalose [periplasm]. Trehalose diffusion extracellular to periplasm, no gene assigned.
- Phosphoenolpyruvate [cytosol] + Trehalose [periplasm] → Pyruvate [cytosol] + alpha,alpha-Trehalose 6-phosphate [cytosol]. trehalose transport via PEP:Pyr PTS, periplasmatic (EC 2.7.1.69), no gene assigned.
- L-tryptophan [extracellular space] ⇌ L-tryptophan [periplasm]. L-tryptophan diffusion extracellular to periplasm, no gene assigned.
- H+ [periplasm] + L-tryptophan [periplasm] ⇌ H+ [cytosol] + L-tryptophan [cytosol]. L-tryptophan reversible transport via proton symport, periplasmatic, no gene assigned.
- thiomethyl-sulphoxide-acetaminophen-glucuronide [extracellular space] ⇌ thiomethyl-sulphoxide-acetaminophen-glucuronide [periplasm]. thiomethyl-sulphoxide-acetaminophen-glucuronide diffusion extracellular to periplasm, no gene assigned.
- H+ [periplasm] + thiomethyl-sulphoxide-acetaminophen-glucuronide [periplasm] → H+ [cytosol] + thiomethyl-sulphoxide-acetaminophen-glucuronide [cytosol]. Glucuronate transport in via proton symport thiomethyl-sulphoxide-acetaminophen-glucuronide, periplasmatic, no gene assigned.
- thiosulfate(2-) [extracellular space] ⇌ thiosulfate(2-) [periplasm]. thiosulfate(2-) diffusion extracellular to periplasm, no gene assigned.
- ATP [cytosol] + H2O [cytosol] + thiosulfate(2-) [periplasm] → ADP [cytosol] + H+ [cytosol] + phosphate [cytosol] + thiosulfate(2-) [cytosol]. thiosulfate transport via ABC system, periplasmatic (EC 3.6.3.25), no gene assigned.
- tetradecanoate (n-C14:0) [extracellular space] ⇌ tetradecanoate (n-C14:0) [periplasm]. tetradecanoate (n-C14:0) diffusion extracellular to periplasm, no gene assigned.
- H+ [periplasm] + tetradecanoate (n-C14:0) [periplasm] → H+ [cytosol] + tetradecanoate (n-C14:0) [cytosol]. Tetradecanoate transport via proton symport, periplasmatic, no gene assigned.
- L-tyrosine [extracellular space] ⇌ L-tyrosine [periplasm]. L-tyrosine diffusion extracellular to periplasm, no gene assigned.
- H+ [periplasm] + L-tyrosine [periplasm] ⇌ H+ [cytosol] + L-tyrosine [cytosol]. L-tyrosine reversible transport via proton symport, periplasmatic, no gene assigned.
- uracil [extracellular space] ⇌ uracil [periplasm]. uracil diffusion extracellular to periplasm, no gene assigned.
- H+ [periplasm] + uracil [periplasm] → H+ [cytosol] + uracil [cytosol]. uracil transport in via proton symport, periplasmatic, no gene assigned.
- Uridine [extracellular space] ⇌ Uridine [periplasm]. Uridine diffusion extracellular to periplasm, no gene assigned.
- H+ [periplasm] + Uridine [periplasm] ⇌ H+ [cytosol] + Uridine [cytosol]. Uridine Transport in via Proton Symport Reversible, periplasmatic, no gene assigned.
- L-valine [extracellular space] ⇌ L-valine [periplasm]. L-valine diffusion extracellular to periplasm, no gene assigned.
- ATP [cytosol] + H2O [cytosol] + L-valine [periplasm] → ADP [cytosol] + H+ [cytosol] + phosphate [cytosol] + L-valine [cytosol]. L-valine transport via ABC system, periplasmatic, no gene assigned.
- H+ [periplasm] + L-valine [periplasm] ⇌ H+ [cytosol] + L-valine [cytosol]. L-valine reversible transport via proton symport, periplasmatic, no gene assigned.
- Xanthine [extracellular space] ⇌ Xanthine [periplasm]. Xanthine diffusion extracellular to periplasm, no gene assigned.
- H+ [periplasm] + Xanthine [periplasm] → H+ [cytosol] + Xanthine [cytosol]. xanthine transport in via proton symport, periplasmatic, no gene assigned.
- xanthosine [extracellular space] ⇌ xanthosine [periplasm]. xanthosine diffusion extracellular to periplasm, no gene assigned.
- H+ [periplasm] + xanthosine [periplasm] ⇌ H+ [cytosol] + xanthosine [cytosol]. Xanthosine transport via proton symport (periplasm), periplasmatic, no gene assigned.
- aldehydo-D-xylose [extracellular space] ⇌ aldehydo-D-xylose [periplasm]. aldehydo-D-xylose diffusion extracellular to periplasm, no gene assigned.
- ATP [cytosol] + H2O [cytosol] + aldehydo-D-xylose [periplasm] → ADP [cytosol] + H+ [cytosol] + phosphate [cytosol] + aldehydo-D-xylose [cytosol]. D-xylose transport via ABC system, periplasmatic, no gene assigned.
- aldehydo-D-xylose [periplasm] ⇌ aldehydo-D-xylose [cytosol]. D-Xylose Reversible Transport, periplasmatic, no gene assigned.
- Zinc [extracellular space] ⇌ Zinc [periplasm]. Zinc diffusion extracellular to periplasm, no gene assigned.
- ATP [cytosol] + H2O [cytosol] + Zinc [periplasm] → ADP [cytosol] + H+ [cytosol] + phosphate [cytosol] + Zinc [cytosol]. zinc transport via ABC system, periplasmatic (EC 3.6.3.5), no gene assigned.